Path2Models BMID000000141469: Streptomycin biosynthesis
Organism: Streptococcus mutans serotype c (strain ATCC 700610 / UA159)
7 reactions and 11 genes.
The model assigns no subsystems; reactions are grouped by the KEGG pathway of their KEGG reaction, so a group may be only a fragment of its pathway. Arrows are two-way because the pipeline did not curate directions.

1. ATP:D-glucose 6-phosphotransferase, EC 2.7.1.1, 2.7.1.2
   H(+) + beta-D-glucose 6-phosphate(2-) + ADP <-> ATP + D-glucopyranose  (intracellular)
   Genes: SMU_542

2. 1D-myo-Inositol 3-phosphate phosphohydrolase, EC 3.1.3.25
   H2O + 1D-myo-inositol 3-phosphate(2-) <-> myo-inositol + phosphate  (intracellular)
   Genes: SMU_1140c

3. dTDP-6-deoxy-L-talose:NADP+ 4-oxidoreductase, EC 1.1.1.133, 1.1.1.134
   H(+) + dTDP-4-dehydro-6-deoxy-L-mannose(2-) + NADPH <-> NADP(+) + dTDP-6-deoxy-beta-L-mannose  (intracellular)
   Genes: SMU_824 or MetaCyc_GC7Z_790_MONOMER

4. dTDP-4-dehydro-6-deoxy-D-glucose 3,5-epimerase, EC 5.1.3.13
   dTDP-4-dehydro-6-deoxy-L-mannose(2-) <-> dTDP-4-dehydro-6-deoxy-alpha-D-glucose  (intracellular)
   Genes: SMU_1460 or MetaCyc_GC7Z_1373_MONOMER

5. dTDPglucose 4,6-hydro-lyase, EC 4.2.1.46
   H2O + dTDP-4-dehydro-6-deoxy-alpha-D-glucose <-> dTDP-alpha-D-glucose  (intracellular)
   Genes: SMU_1457 or MetaCyc_GC7Z_1371_MONOMER

6. dTTP:alpha-D-glucose-1-phosphate thymidylyltransferase, EC 2.7.7.24, 2.7.7.33
   H(+) + diphosphate(3-) + dTDP-alpha-D-glucose <-> H(+) + dTTP(3-) + alpha-D-glucose 1-phosphate(2-)  (intracellular)
   Genes: SMU_1461 or MetaCyc_GC7Z_1374_MONOMER

7. alpha-D-Glucose 1-phosphate 1,6-phosphomutase, EC 5.4.2.2, 5.4.2.5
   beta-D-glucose 6-phosphate(2-) <-> alpha-D-glucose 1-phosphate(2-)  (intracellular)
   Genes: SMU_1077

Genes: SMU_542, SMU_1140c, SMU_824, MetaCyc_GC7Z_790_MONOMER, SMU_1460, MetaCyc_GC7Z_1373_MONOMER, SMU_1457, MetaCyc_GC7Z_1371_MONOMER, SMU_1461, MetaCyc_GC7Z_1374_MONOMER, SMU_1077